seed_model_SEED_model (FarukEfe/McMasterU-iGEM-2025-Modelling): Glycine, serine and threonine metabolism
Organism: an organism or community that the file does not name
24 reactions.
The model file names no subsystems; reactions are grouped by the subsystem or pathway that their identifiers have in BiGG, VMH, KEGG or MetaCyc, so a group may be only a fragment of its pathway.

1. Glycine:2-oxoglutarate aminotransferase (rxn00275_d0), EC 2.6.1.4, 2.6.1.44
   2-Oxoglutarate + Glycine ⇌ L-Glutamate + Glyoxalate  (stroma_0)
   Genes: unknown gene

2. 3-Phosphoserine:2-oxoglutarate aminotransferase (rxn02914_d0), EC 2.6.1.52
   2-Oxoglutarate + phosphoserine ⇌ L-Glutamate + 3-Phosphonooxypyruvate  (stroma_0)
   Genes: unknown gene

3. 3-Phospho-D-glycerate:NAD+ 2-oxidoreductase (rxn01101_d0), EC 1.1.1.95
   NAD + 3-Phosphoglycerate ⇌ NADH + H+ + 3-Phosphonooxypyruvate  (stroma_0)
   Genes: unknown gene

4. Glycine:2-oxoglutarate aminotransferase (rxn00275_m0), EC 2.6.1.4, 2.6.1.44
   2-Oxoglutarate + Glycine ⇌ L-Glutamate + Glyoxalate  (mitochondria_0)
   Genes: unknown gene

5. ATP:L-aspartate 4-phosphotransferase (rxn00337_d0), EC 2.7.2.4
   ATP + L-Aspartate ⇌ ADP + 4-Phospho-L-aspartate  (stroma_0)
   Genes: unknown gene

6. L-Aspartate-4-semialdehyde:NADP+ oxidoreductase (phosphorylating) (rxn01643_d0), EC 1.2.1.11
   NADP + Phosphate + L-Aspartate4-semialdehyde ⇌ NADPH + H+ + 4-Phospho-L-aspartate  (stroma_0)
   Genes: unknown gene

7. O phospho L serine phosphohydrolase d0 (rxn00420_d0), EC 3.1.3.3
   H2O + phosphoserine ⇌ Phosphate + L-Serine  (stroma_0)
   Genes: unknown gene

8. 5,10-Methylenetetrahydrofolate:glycine hydroxymethyltransferase (rxn00692_d0), EC 2.1.2.1
   H2O + Glycine + 5-10-Methylenetetrahydrofolate ⇌ L-Serine + Tetrahydrofolate  (stroma_0)
   Genes: unknown gene

9. L threonine acetaldehyde lyase glycine forming (rxn00541_c0), EC 4.1.2.5
   L-Threonine ⇌ Glycine + Acetaldehyde  (cytosol_0)
   Genes: unknown gene

10. 5,10-Methylenetetrahydrofolate:glycine hydroxymethyltransferase (rxn00692_c0), EC 2.1.2.1
   H2O + Glycine + 5-10-Methylenetetrahydrofolate ⇌ L-Serine + Tetrahydrofolate  (cytosol_0)
   Genes: unknown gene

11. serine racemase (rxn00425_c0), EC 5.1.1.10, 5.1.1.18
   L-Serine ⇌ D-Serine  (cytosol_0)
   Genes: unknown gene

12. D-serine ammonia-lyase (rxn00166_c0), EC 4.3.1.18
   D-Serine → NH3 + Pyruvate  (cytosol_0)
   Genes: unknown gene

13. 5,10-Methylenetetrahydrofolate:glycine hydroxymethyltransferase (rxn00692_m0), EC 2.1.2.1
   H2O + Glycine + 5-10-Methylenetetrahydrofolate ⇌ L-Serine + Tetrahydrofolate  (mitochondria_0)
   Genes: unknown gene

14. D Glycerate NAD plus 2 oxidoreductase d0 (rxn01011_d0), EC 1.1.1.26, 1.1.1.29, 1.1.1.81
   NAD + Glycerate ⇌ NADH + H+ + Hydroxypyruvate  (stroma_0)
   Genes: unknown gene

15. D Glycerate NAD plus 2 oxidoreductase x0 (rxn01011_x0), EC 1.1.1.26, 1.1.1.29, 1.1.1.81
   NAD + Glycerate ⇌ NADH + H+ + Hydroxypyruvate  (peroxisome_0)
   Genes: unknown gene

16. L-Serine:glyoxylate aminotransferase (rxn00424_x0), EC 2.6.1.45
   Glyoxalate + L-Serine ⇌ Glycine + Hydroxypyruvate  (peroxisome_0)
   Genes: unknown gene

17. Glycine:2-oxoglutarate aminotransferase (rxn00275_x0), EC 2.6.1.4, 2.6.1.44
   2-Oxoglutarate + Glycine ⇌ L-Glutamate + Glyoxalate  (peroxisome_0)
   Genes: unknown gene

18. ATP:(R)-glycerate 3-phosphotransferase (rxn01102_d0), EC 2.7.1.31
   ATP + Glycerate → ADP + H+ + 3-Phosphoglycerate  (stroma_0)
   Genes: unknown gene

19. L-Homoserine:NAD+ oxidoreductase (rxn01301_d0), EC 1.1.1.3
   NAD + L-Homoserine ⇌ NADH + H+ + L-Aspartate4-semialdehyde  (stroma_0)
   Genes: unknown gene

20. L-Homoserine:NADP+ oxidoreductase (rxn01302_d0), EC 1.1.1.3
   NADP + L-Homoserine ⇌ NADPH + H+ + L-Aspartate4-semialdehyde  (stroma_0)
   Genes: unknown gene

21. L-Aspartate-4-semialdehyde:NADP+ oxidoreductase (phosphorylating) (rxn01643_c0), EC 1.2.1.11
   NADP + Phosphate + L-Aspartate4-semialdehyde ⇌ NADPH + H+ + 4-Phospho-L-aspartate  (cytosol_0)
   Genes: unknown gene

22. homoserine kinase d0 (rxn19905_d0), EC 2.7.1.39
   ATP + L-Homoserine → ADP + H+ + O-Phospho-L-homoserine  (stroma_0)
   Genes: unknown gene

23. O phospho L homoserine phosphate lyase adding waterL threonine forming d0 (rxn01069_d0), EC 4.2.3.1, 4.2.99.2
   H2O + O-Phospho-L-homoserine ⇌ Phosphate + L-Threonine  (stroma_0)
   Genes: unknown gene

24. L threonine ammonia lyase 2 oxobutanoate forming d0 (rxn00737_d0), EC 4.3.1.19
   L-Threonine → NH3 + 2-Oxobutyrate  (stroma_0)
   Genes: unknown gene